# Cardiolipin Biosynthesis CL(12:0/16:0/22:1(9Z)/22:1(11Z)) (PW007286)

Organism: Saccharomyces cerevisiae S288C
Source: YMDB

## Proteins
Probable 1-acyl-sn-glycerol-3-phosphate acyltransferase (SLC1, YDL052C, P33333); Glycerol-3-phosphate O-acyltransferase 1 (GPT1, YBL011W, P32784); Glycerol-3-phosphate O-acyltransferase 2 (GPT2, YKR067W, P36148); Lysophospholipid acyltransferase (ALE1, YOR175C, Q08548); CDP-diacylglycerol--glycerol-3-phosphate 3-phosphatidyltransferase (PGS1, YCL004W, P25578); Phosphatidate cytidylyltransferase (CDS1, YBR029C, P38221); Cardiolipin synthase (CRD1, YDL142C, Q07560); Lipase 5 (TGL5, YOR081C, Q12043); Lipase 4 (TGL4, YKR089C, P36165); Phosphatidylglycerophosphatase GEP4, mitochondrial (GEP4, YHR100C, P38812); Taz1p (N1NWI7); Cld1p (N1P9W4); Mitochondrial distribution and morphology protein 35 (MDM35, YKL053C-A, O60200); Mitochondrial distribution and morphology protein 10 (MDM10, YAL010C, P18409); Maintenance of mitochondrial morphology protein 1 (MMM1, YLL006W, P41800); Mitochondrial distribution and morphology protein 34 (MDM34, YGL219C, P53083); Phosphatidate cytidylyltransferase, mitochondrial (TAM41, YGR046W, P53230); Protein UPS1, mitochondrial (UPS1, YLR193C, Q05776); Lysophosphatidic acid:oleoyl-CoA acyltransferase 1 (LOA1, YPR139C, Q06508); Mitochondrial distribution and morphology protein 12 (MDM12, YOL009C, Q92328)

## Metabolites
Coenzyme A; Glycerol 3-phosphate; Pyrophosphate; LPA(16:0/0:0); Cytidine triphosphate; Palmityl-CoA; Dihydroxyacetone phosphate; Cytidine monophosphate; NADPH; NADP; hexadec-2-enoyl-CoA; palmitoyl-CoA; hydron; water; phosphate; PA(12:0/16:0); PA(16:0/16:1(9Z)); CL(12:0/16:0/22:1(9Z)/22:1(11Z)); 1-MLCL(0:0/16:0/16:0/16:0); 2-MLCL(16:0/16:0/16:0/0:0); CDP-DG(12:0/16:0); CDP-DG(16:0/16:0); PGP(16:0/16:0); PG(16:0/16:0); Glycerone phosphate

## Reactions of these enzymes among the pathway's metabolites
1. CDP-DG(16:0/16:0) + Glycerol 3-phosphate => PGP(16:0/16:0) + hydron + Cytidine monophosphate; enzyme: CDP-diacylglycerol--glycerol-3-phosphate 3-phosphatidyltransferase (PGS1)
2. PGP(16:0/16:0) + water => phosphate + PG(16:0/16:0); enzyme: Phosphatidylglycerophosphatase GEP4, mitochondrial (GEP4)
3. PG(16:0/16:0) + CDP-DG(16:0/16:0) => Cytidine monophosphate + Hydrogen Ion + CL(12:0/16:0/22:1(9Z)/22:1(11Z)); enzyme: Cardiolipin synthase (CRD1)
4. CL(12:0/16:0/22:1(9Z)/22:1(11Z)) => 1-MLCL(0:0/16:0/16:0/16:0); enzyme: Cld1p (N1P9W4)
5. PA(12:0/16:0) + Hydrogen Ion + Cytidine triphosphate => Pyrophosphate + CDP-DG(12:0/16:0); enzyme: Phosphatidate cytidylyltransferase (CDS1), Phosphatidate cytidylyltransferase, mitochondrial (TAM41)
6. CDP-DG(12:0/16:0) + Glycerol 3-phosphate => PGP(16:0/16:0) + Hydrogen Ion + Cytidine monophosphate; enzyme: CDP-diacylglycerol--glycerol-3-phosphate 3-phosphatidyltransferase (PGS1)
7. 2-MLCL(16:0/16:0/16:0/0:0) => CL(12:0/16:0/22:1(9Z)/22:1(11Z)); enzyme: Taz1p (N1NWI7)